Purine metabolism (De novo) in an organism or community that the file does not name
Subsystem of SRR9206123.asm1 (Gibbons-Lab/2021_microbiome_course_data), a genome-scale metabolic model of an organism or community that the file does not name. It holds 3 reactions and 4 genes.
The model file names no subsystems; reactions are grouped by the subsystem or pathway that their identifiers have in BiGG, VMH, KEGG or MetaCyc, so a group may be only a fragment of its pathway.

1. Phosphoribosylamine---glycine ligase, EC 6.3.4.13
   ATP + Glycine + 5-Phospho-beta-D-ribosylamine <=> ADP + N1-(5-Phospho-D-ribosyl)glycinamide + H+ + Phosphate  (cytosol)
   Genes: k141_2_14

2. Phosphoribosylformylglycinamidine cyclo-ligase, EC 6.3.3.1
   ATP + 2-(Formamido)-N1-(5-phospho-D-ribosyl)acetamidine => ADP + 5-amino-1-(5-phospho-D-ribosyl)imidazole + Phosphate + H+  (cytosol)
   Genes: k141_2_17

3. Phosphoribosylaminoimidazole carboxylase  ATP dependent
   5-amino-1-(5-phospho-D-ribosyl)imidazole + ATP + CO2 + H2O => 5-amino-1-(5-phospho-D-ribosyl)imidazole-4-carboxylate + ADP + 2 H+ + Phosphate  (cytosol)
   Genes: k141_2_21 and k141_2_22